Lactobacillus johnsonii strain UBA1158 (Tjmoutinho/Lactobacillus): Propanoate metabolism
Organism: Lactobacillus johnsonii
5 reactions and 8 genes.
The model file names no subsystems; reactions are grouped by the subsystem or pathway that their identifiers have in BiGG, VMH, KEGG or MetaCyc, so a group may be only a fragment of its pathway.

reaction | equation | compartment | EC | gene rule | PMID
Malonyl-CoA:pyruvate carboxytransferase | Pyruvate + Malonyl-CoA <=> Acetyl-CoA + Oxaloacetate | cytosol | 2.1.3.1 | 33959_._341_._peg_._1394 | -
(S)-2-Methyl-3-oxopropanoyl-CoA:pyruvate carboxyltransferase | Pyruvate + D-methylmalonyl-CoA <=> Oxaloacetate + Propionyl-CoA | cytosol | 2.1.3.1 | 33959_._341_._peg_._1394 | -
propanoyl-CoA:phosphate propanoyltransferase | Phosphate + Propionyl-CoA <=> CoA + Propionyl phosphate | cytosol | 2.3.1.-, 2.3.1.222, 2.3.1.8 | 33959_._341_._peg_._981 | -
ATP:propanoate phosphotransferase | ATP + Propionate <=> ADP + Propionyl phosphate | cytosol | 2.7.2.1, 2.7.2.15 | 33959_._341_._peg_._1009 or 33959_._341_._peg_._25 | -
2-Hydroxybutyrate:NAD+ oxidoreductase | NAD + 2-Hydroxybutyrate <=> NADH + H+ + 2-Oxobutyrate | cytosol | 1.1.1.27 | 33959_._341_._peg_._1722 or 33959_._341_._peg_._244 or 33959_._341_._peg_._319 or 33959_._341_._peg_._963 | -